One subsystem of 2_gapfilling_blastp (AuReMe/MeneVal), a genome-scale metabolic model of an organism or community that the file does not name: 6 reactions and 1 gene.

1. Ferric enterochelin esterase
   iron(III)-[diglucosyl-enterobactin] complex + H2O -> iron(III)-[salmochelin S2] complex + H+  (cytosol)
   Genes: c1252

2. Ferric enterochelin esterase
   iron(III)-[salmochelin S2] complex + H2O + H+ -> iron(III)-[salmochelin S1] complex + salmochelin SX  (cytosol)
   Genes: c1252

3. Ferric enterochelin esterase
   iron(III)-[salmochelin S2] complex + H2O + H+ -> iron(III)-[diglucosyl-(2,3-dihydroxybenzoylserine)2] complex + N-(2,3-dihydroxybenzoyl)-L-serine  (cytosol)
   Genes: c1252

4. Ferric enterochelin esterase
   iron(III)-[diglucosyl-(2,3-dihydroxybenzoylserine)2] complex + H2O + H+ -> iron(III)-[salmochelin SX] complex + salmochelin SX  (cytosol)
   Genes: c1252

5. Ferric enterochelin esterase
   iron(III)-[monoglucosyl-enterobactin] complex + H2O -> iron(III)-[monoglucosyl-(2,3-dihydroxybenzoylserine)3] complex + H+  (cytosol)
   Genes: c1252

6. Ferric enterochelin esterase
   iron(III)-[monoglucosyl-(2,3-dihydroxybenzoylserine)3] complex + H2O + H+ -> iron(III)-[salmochelin S1] complex + N-(2,3-dihydroxybenzoyl)-L-serine  (cytosol)
   Genes: c1252

Subsystem: salmochelin degradation